Xenobiotics metabolism in Escherichia coli 8 0569
Subsystem of AGORA2 Escherichia coli 8 0569, a genome-scale metabolic model of Escherichia coli 8 0569, version 2.01. It holds 36 reactions and 40 genes.

1. 2-Aryl-2-methylmalonate carboxy-lyase
   2-Aryl-2-methylmalonate + H+ <=> 2-Arylpropionate + CO2  (cytosol)
   Genes: BC17_RS10370 or WP_001283490.1

2. alcophosphamide:NAD+ oxidoreductase
   Aldophosphamide + H+ + NADH <=> Alcophosphamide + NAD+  (cytosol)
   Genes: WP_000741518.1 or WP_001472660.1 or WP_001058802.1 or BC17_RS00895 or BC17_RS04150 or BC17_RS14795 or BC17_RS15910

3. 2-carboxybenzaldehyde dehydrogenase
   H2O + NAD+ + o-Formylbenzoic acid <=> 2 H+ + NADH + Phthalate  (cytosol)
   Genes: BC17_RS04900 or WP_000799956.1

4. Cyclohexylamine:oxygen oxidoreductase (deaminating)
   Cyclohexylamine + H2O + O2 => Cyclohexanone + Hydrogen peroxide + Ammonium  (cytosol)
   Genes: WP_001094491.1 or BC17_RS09125

5. (1-Hydroxycyclohexan-1-yl)acetyl-CoA cyclohexanone-lyase
   (1-Hydroxycyclohexan-1-yl)acetyl-CoA <=> Acetyl-CoA + Cyclohexanone + H+  (cytosol)
   Genes: WP_001013499.1 or BC17_RS19885

6. cis-3-Chloro-2-propene-1-ol:NAD+ oxidoreductase
   cis-3-Chloro-2-propene-1-ol + NAD+ <=> cis-3-Chloroallyl aldehyde + H+ + NADH  (cytosol)
   Genes: WP_001472660.1 or WP_000741518.1 or BC17_RS15910 or BC17_RS14795 or WP_001058802.1 or BC17_RS00895 or BC17_RS04150

7. Cephalosporin-C acetylhdrolase
   Cephalosporin C + H2O <=> Acetate + Deacetylcephalosporin C + H+  (cytosol)
   Genes: WP_001336442.1

8. Malonyl-CoA:3,4-dichloroaniline N-malonyltransferase
   3,4-Dichloroaniline + Malonyl-CoA <=> N-(3,4-Dichlorophenyl)-malonamate + CoA  (cytosol)
   Genes: WP_000187925.1 or BC17_RS14865

9. Dichloromethane chloride-lyase (chloride-hydrolysing)
   Dichloromethane + H2O <=> 2 Hydrochloric Acid + formaldehyde  (cytosol)
   Genes: BC17_RS06715 or WP_000281668.1 or BC17_RS03105

10. formaldehyde:NAD+ oxidoreductase (mycothiol-formylating)
   formaldehyde + Mycothiol + NAD+ <=> H+ + NADH + S-Formylmycothiol  (cytosol)
   Genes: BC17_RS04900 or WP_000799956.1

11. 5,6-dihydro-5-fluorouracil amidohydrolase
   5,6-Dihydro-5-fluorouracil + H2O <=> alpha-Fluoro-beta-ureidopropionic acid + H+  (cytosol)
   Genes: BC17_RS01445

12. 5-deoxy-5-fluorocytidine aminohydrolase
   5-Deoxy-5-fluorocytidine + H2O + H+ <=> 5-Deoxy-5-fluorouridine + Ammonium  (cytosol)
   Genes: BC17_RS18935

13. N-Formimino-L-aspartate iminohydrolase
   H2O + N-Formimino-L-aspartate <=> N-Formyl-L-aspartate + Ammonium  (cytosol)
   Genes: BC17_RS19000

14. ATP:5-fluorodeoxyuridine 5-phosphotransferase
   5-Fluorodeoxyuridine + ATP <=> 5-Fluorodeoxyuridine monophosphate + ADP  (cytosol)
   Genes: WP_001173676.1

15. ATP:5-fluorouridine 5-phosphotransferase
   5-Fluorouridine + ATP <=> 5-Fluorouridine monophosphate + ADP  (cytosol)
   Genes: WP_000808392.1 or BC17_RS07950

16. 5-fluorouridine monophosphate:diphosphate phospho-alpha-D-ribosyl-transferase
   5-Fluorouracil + H+ + 5-Phospho-alpha-D-ribose 1-diphosphate <=> 5-Fluorouridine monophosphate + Diphosphate  (cytosol)
   Genes: WP_000334220.1 or BC17_RS10835

17. ATP:guanidinoethyyl-methyl-phosphate phosphotransferase
   ATP + Guanidinoethyl methyl phosphate <=> ADP + H+ + N-Phosphoguanidinoethyl methyl phosphate  (cytosol)
   Genes: BC17_RS09565 or WP_000529576.1

18. 4-Hydroxybenzoylformate carboxy-lyase
   4-Hydroxybenzoylformate + H+ <=> 4-Hydroxybenzaldehyde (iJN746) + CO2  (cytosol)
   Genes: BC17_RS13340

19. Trichloroethanol:NAD+ Oxidoreductase, EC 1.1.1.1
   Chloral Hydrate + H+ + NADH => Trichloroethanol + H2O + NAD+  (cytosol)
   Genes: WP_000741518.1 or WP_001472660.1 or WP_001058802.1 or BC17_RS00895 or BC17_RS04150 or BC17_RS14795 or BC17_RS15910

20. 4-Hydroxymethylsalicylaldehyde: NAD+ Oxidoreductase
   2-Hydroxy-4-hydroxymethyl-benzaldehyde + H2O + NAD+ <=> 4-Hydroxymethylsalicylate + 2 H+ + NADH  (cytosol)
   Genes: WP_000799956.1 or BC17_RS04900

21. 1-Hydroxy-2-naphthaldehyde: NAD+ Oxidoreductase
   1-Hydroxy-2-naphthaldehyde + H2O + NAD+ <=> 1-Hydroxy-2-naphthoate + 2 H+ + NADH  (cytosol)
   Genes: BC17_RS04900 or WP_000799956.1

22. 2-hydroxy-6-oxocyclohexane-1-carbonyl-CoA hydrolase (decyclizing)
   6-Oxo-2-hydroxycyclohexane-1-carboxyl-CoA + H2O <=> 3-Hydroxypimelyl-CoA + H+  (cytosol)
   Genes: BC17_RS11610 or WP_000425424.1 or BC17_RS19870

23. 4-hydroxy-5-phenyltetrahydro-1,3-oxazin-2-one:NAD+ oxidoreductase
   4-Hydroxy-5-phenyltetrahydro-1,3-oxazin-2-one + NAD+ <=> 5-Phenyl-1,3-oxazinane-2,4-dione + H+ + NADH  (cytosol)
   Genes: WP_001472660.1 or WP_000741518.1 or BC17_RS14795 or BC17_RS15910 or BC17_RS00895 or WP_001058802.1 or BC17_RS04150

24. 3-Isopropylbut-3-enoyl-CoA thioesterase
   3-Isopropylbut-3-enoyl-CoA + H2O <=> 3-Isopropylbut-3-enoic acid + CoA + 2 H+  (cytosol)
   Genes: BC17_RS11610 or BC17_RS19870 or WP_000425424.1

25. 2-Ketocyclohexane-1-carboxyl-CoA Hydrolase
   2-Oxocyclohexane-1-carbonyl-CoA + H2O <=> 2 H+ + Pimeloyl-CoA  (cytosol)
   Genes: WP_000425424.1 or BC17_RS19870 or BC17_RS11610

26. ATP:5-methyldeoxycytidine-5-phosphate phosphotransferase
   ATP + Deoxy-5-methylcytidylate <=> 5-Methyldeoxycytidine diphosphate + ADP  (cytosol)
   Genes: WP_000224573.1

27. 3-Methylsalicylaldehyde: NAD+ Oxidoreductase
   H2O + 2-Hydroxy-3-methylbenzaldehyde + NAD+ <=> 3-Methylsalicylate + 2 H+ + NADH  (cytosol)
   Genes: BC17_RS04900 or WP_000799956.1

28. 1-Naphthaldehyde: NAD+ Oxidoreductase
   1-Naphthaldehyde + H2O + NAD+ <=> alpha-Naphthoic acid + 2 H+ + NADH  (cytosol)
   Genes: BC17_RS04900 or WP_000799956.1

29. 2-Naphthaldehyde: NAD+ Oxidoreductase
   2-Naphthaldehyde + H2O + NAD+ <=> beta-Naphthoic acid + 2 H+ + NADH  (cytosol)
   Genes: WP_000799956.1 or BC17_RS04900

30. Penicillin hydrolase
   H2O + Penicillin <=> H+ + Penicilloic acid  (cytosol)
   Genes: BC17_RS01445

31. Pentanamide amidohydrolase
   H2O + Pentanamide <=> Valeric Acid + Ammonium  (cytosol)
   Genes: WP_000912724.1

32. Penicillin G Hydrolase
   H2O + Penicillin G => Benzylpenicilloic acid + H+  (cytosol)
   Genes: BC17_RS01445

33. 2-phenyl-1,3-propanediol monocarbamate:NAD+ oxidoreductase
   2-Phenyl-1,3-propanediol monocarbamate + NAD+ <=> 3-Carbamoyl-2-phenylpropionaldehyde + H+ + NADH  (cytosol)
   Genes: BC17_RS15910 or BC17_RS14795 or WP_001058802.1 or BC17_RS00895 or BC17_RS04150 or WP_001472660.1 or WP_000741518.1

34. trans-3-Chloro-2-propene-1-ol:NAD+ oxidoreductase
   NAD+ + trans-3-Chloro-2-propene-1-ol <=> H+ + NADH + trans-3-Chloroallyl aldehyde  (cytosol)
   Genes: WP_001472660.1 or WP_000741518.1 or BC17_RS15910 or BC17_RS14795 or BC17_RS04150 or WP_001058802.1 or BC17_RS00895

35. 6-thioinosine 5-monophosphate:NAD+ oxidoreductase
   6-Thioinosine 5-monophosphate + H2O + NAD+ <=> 6-Thioxanthine 5-monophosphate + H+ + NADH  (cytosol)
   Genes: WP_001299507.1

36. ATP:viomycin O-phosphotransferase
   ATP + Viomycin <=> ADP + H+ + O-Phosphoviomycin  (cytosol)
   Genes: WP_000002907.1 or BC17_RS01990